AGORA 1.03 Silanimonas lenta DSM 16282: CoA synthesis
Organism: Silanimonas lenta DSM 16282
11 reactions and 8 genes.

- apoprotein + CoA → acyl carrier protein + H+ + adenosine 3,5-bismonophosphate(4-) in the cytosol. acyl-carrier protein synthase (EC 2.7.8.7), encoded by unknown gene.
- 2-Dehydropantoate ⇌ 3-methyl-2-oxobutanoate + formaldehyde in the cytosol. 2 dehydropantoate formaldehyde lyase 3 methyl 2 oxobutanoate forming, encoded by g.207277.CDS.2194.
- 3-methyl-2-oxobutanoate + H2O + 5,10-Methylenetetrahydrofolate → 2-Dehydropantoate + 5,6,7,8-Tetrahydrofolate in the cytosol. 3-methyl-2-oxobutanoate hydroxymethyltransferase (EC 2.1.2.11), encoded by g.207277.CDS.1798 or g.207277.CDS.2194.
- 2-Dehydropantoate + H+ + NADPH ⇌ NADP+ + (R)-Pantoate in the cytosol. 2 dehydropantoate 2 reductase, encoded by g.207277.CDS.2045.
- beta-alanine + ATP + (R)-Pantoate → AMP + H+ + (R)-Pantothenate + Diphosphate in the cytosol. pantothenate synthase (EC 6.3.2.1), encoded by g.207277.CDS.1933.
- ATP + (R)-Pantothenate → D-4-Phosphopantothenate + ADP + H+ in the cytosol. Pantothenate Kinase (EC 2.7.1.33), encoded by g.207277.CDS.1897.
- D-4-Phosphopantothenate + ATP + L-cysteine → N-((R)-4-Phosphopantothenoyl)-L-cysteine + AMP + H+ + Diphosphate in the cytosol. Phosphopantothenate-Cysteine Ligase (EC 6.3.2, 6.3.2.5), encoded by g.207277.CDS.2262.
- N-((R)-4-Phosphopantothenoyl)-L-cysteine + H+ → CO2 + Pantetheine 4-phosphate in the cytosol. Phosphopantothenoylcysteine Decarboxylase (EC 4.1.1.36), encoded by g.207277.CDS.2262 and g.207277.CDS.2262.
- ATP + H+ + Pantetheine 4-phosphate → Dephospho-CoA + Diphosphate in the cytosol. Phosphopantetheine Adenylyltransferase (Ec 2.7.7.3), encoded by g.207277.CDS.98.
- ATP + Dephospho-CoA → ADP + CoA + H+ in the cytosol. Dephospho Coenzyme A Kinase (EC 2.7.1.24), encoded by g.207277.CDS.1450.
- D-4-Phosphopantothenate + CTP + L-cysteine → N-((R)-4-Phosphopantothenoyl)-L-cysteine + CMP + H+ + Diphosphate in the cytosol. (R)-4-Phosphopantothenate:L-Cysteine Ligase Ec:6.3.2.5, encoded by g.207277.CDS.2262.